# Cardiolipin Biosynthesis CL(i-12:0/i-24:0/a-17:0/a-21:0) (SMP0054673, PW055581)

Organism: Homo sapiens
Category: Disease

## Description
Cardiolipin (CL) is an important component of the inner mitochondrial membrane where it constitutes about 20% of the total lipid composition. It is essential for the optimal function of numerous enzymes that are involved in mitochondrial energy metabolism. (Wikipedia) Cardiolipin biosynthesis occurs mainly in the mitochondria, but there also exists an alternative synthesis route for CDP-diacylglycerol that takes place in the endoplasmic reticulum. This second route may supplement this pathway. All membrane-localized enzymes are coloured dark green in the image. First, dihydroxyacetone phosphate (or glycerone phosphate) from glycolysis is used by the cytosolic enzyme glycerol-3-phosphate dehydrogenase [NAD(+)] to synthesize sn-glycerol 3-phosphate. Second, the mitochondrial outer membrane enzyme glycerol-3-phosphate acyltransferase esterifies an acyl-group to the sn-1 position of sn-glycerol 3-phosphate to form 1-acyl-sn-glycerol 3-phosphate (lysophosphatidic acid or LPA). Third, the enzyme 1-acyl-sn-glycerol-3-phosphate acyltransferase converts LPA into phosphatidic acid (PA or 1,2-diacyl-sn-glycerol 3-phosphate) by esterifying an acyl-group to the sn-2 position of the glycerol backbone. PA is then transferred to the inner mitochondrial membrane to continue cardiolipin synthesis. Fourth, magnesium-dependent phosphatidate cytidylyltransferase catalyzes the conversion of PA into CDP-diacylglycerol. Fifth, CDP-diacylglycerol--glycerol-3-phosphate 3-phosphatidyltransferase synthesizes phosphatidylglycerophosphate (PGP). Sixth, phosphatidylglycerophosphatase and protein-tyrosine phosphatase dephosphorylates PGP to form phosphatidylglycerol (PG). Last, cardiolipin synthase catalyzes the synthesis of cardiolipin by transferring a phosphatidyl group from a second CDP-diacylglycerol to PG. It requires a divalent metal cation cofactor. Newly synthesized cardiolipins undergo remodeling, a process carried out by the enzyme tafazzin. A mutated tafazzin gene disrupts this post-synthetic remodeling and causes Barth syndrome (BTHS), an X-linked human disease (PMID: 16973164). BTHS patients seem to lack acyl specificity and consequently, many potential cardiolipin species can exist (PMID: 16226238).

## Steps
1. NADH + Dihydroxyacetone phosphate + Hydrogen Ion => NAD + Glycerol 3-phosphate; catalysed by Glycerol-3-phosphate dehydrogenase [NAD(+)], cytoplasmic (GPD1)
2. Isododecanoyl-CoA + Glycerol 3-phosphate => Coenzyme A + LPA(i-12:0/0:0); catalysed by Glycerol-3-phosphate acyltransferase 1, mitochondrial (GPAM)
3. LPA(i-12:0/0:0) + Isotetracosanoyl-CoA => Coenzyme A + PA(i-12:0/i-24:0); catalysed by 1-acyl-sn-glycerol-3-phosphate acyltransferase epsilon (AGPAT5)
4. PA(i-12:0/i-24:0) + Cytidine triphosphate => CDP-DG(i-12:0/i-24:0) + Pyrophosphate; catalysed by Phosphatidate cytidylyltransferase 2 (CDS2); EC 2.7.7.41
5. CDP-DG(i-12:0/i-24:0) + Glycerol 3-phosphate => Cytidine monophosphate + PGP(i-12:0/i-24:0); catalysed by CDP-diacylglycerol--glycerol-3-phosphate 3-phosphatidyltransferase, mitochondrial (PGS1); EC 2.7.8.5
6. Water + PGP(i-12:0/i-24:0) => PG(i-12:0/i-24:0) + Phosphate; catalysed by Phosphatidylglycerophosphatase and protein-tyrosine phosphatase 1 (PTPMT1)
7. PG(i-12:0/i-24:0) + CDP-DG(a-17:0/a-21:0) => Cytidine monophosphate + CL(i-12:0/i-24:0/a-17:0/a-21:0); catalysed by Cardiolipin synthase (CRLS1)

## Linked pathways
Glycolysis via Dihydroxyacetone phosphate

## Proteins
Phosphatidate cytidylyltransferase 2 (CDS2, O95674); Cardiolipin synthase (CRLS1, Q9UJA2); CDP-diacylglycerol--glycerol-3-phosphate 3-phosphatidyltransferase, mitochondrial (PGS1, Q32NB8); Glycerol-3-phosphate acyltransferase 1, mitochondrial (GPAM, Q9HCL2); Glycerol-3-phosphate dehydrogenase [NAD(+)], cytoplasmic (GPD1, P21695); Phosphatidylglycerophosphatase and protein-tyrosine phosphatase 1 (PTPMT1, Q8WUK0); 1-acyl-sn-glycerol-3-phosphate acyltransferase epsilon (AGPAT5, Q9NUQ2)

## Metabolites
CDP-DG(a-17:0/a-21:0); CDP-DG(i-12:0/i-24:0); CL(i-12:0/i-24:0/a-17:0/a-21:0); Coenzyme A; Cytidine monophosphate; Cytidine triphosphate; Dihydroxyacetone phosphate; Glycerol 3-phosphate; Hydrogen Ion; Isododecanoyl-CoA; Isotetracosanoyl-CoA; LPA(i-12:0/0:0); NAD; NADH; PA(i-12:0/i-24:0); PG(i-12:0/i-24:0); PGP(i-12:0/i-24:0); Phosphate; Pyrophosphate; Water

## References
PMID 16678169, PMID 21173190, PMID 22409430, PMID 18238778, PMID 16460752, PMID 24549054, PMID 7772607, PMID 14702039, PMID 17974005